One subsystem of AGORA2 Escherichia coli 3 4870, a genome-scale metabolic model of Escherichia coli 3 4870, version 2.01: 9 reactions and 19 genes.

reaction | equation | compartment | EC | gene rule | PMID
N-acetylglutamate synthase | Acetyl-CoA + L-glutamate -> N-acetyl-L-glutamate(2-) + Coenzyme A + proton | cytosol | 2.3.1.1 | 1005450.3.3654_1.peg | -
Acetylornithine deacetylase, reversible | N(2)-acetyl-L-ornithine + Water <-> Acetate + Ornithine | cytosol | 3.5.1.14, 3.5.1.16 | 1005450.3.1958.peg or 1005450.3.2446_10.peg or 1005450.3.3485.peg or 1005450.3.4213.peg | -
Glycine Amidinotransferase, Cytosolic | L-arginine + Glycine <-> guanidinoacetic acid + Ornithine | cytosol | 2.1.4.1 | BC29_RS23745 or BC29_RS01865 or BC29_RS19510 or BC29_RS09150 | -
ornithine carbamoyltransferase | Carbamoyl phosphate + Ornithine <-> L-citrulline + proton + hydrogenphosphate | cytosol | 2.1.3.3 | 1005450.3.5276_21.peg | -
Ornithine Decarboxylase | proton + Ornithine -> Carbon dioxide + Putrescine | cytosol | 4.1.1.17 | (WP_000839815.1 or WP_001292415.1 or BC29_RS06920 or BC29_RS20360) or (WP_001120698.1 or BC29_RS07595) | -
Spermidine Synthase | S-Adenosylmethioninamine + Putrescine -> 5-Methylthioadenosine + proton + Spermidine | cytosol | 2.5.1.16 | BC29_RS23205 | -
N-acetyl-g-glutamyl-phosphate reductase | 2-acetamido-5-oxopentanoate + Nicotinamide adenine dinucleotide phosphate + hydrogenphosphate <-> N-acetyl-L-gamma-glutamyl phosphate(3-) + proton + Nicotinamide adenine dinucleotide phosphate - reduced | cytosol | 1.2.1.38 | 1005450.3.4971.peg | -
L-Glutamate 5-Semialdehyde Dehydratase (Spontaneous) | L-Glutamate 5-semialdehyde -> 1-Pyrroline-5-carboxylate + Water + proton | cytosol | - | - | -
L-Glutamine:Pyruvate Aminotransferase | L-glutamine + Pyruvate -> 2-oxoglutaramate + L-alanine | cytosol | 2.6.1.15 | WP_000069223.1 | -

Genes: 1005450.3.3654_1.peg, 1005450.3.1958.peg, 1005450.3.2446_10.peg, 1005450.3.3485.peg, 1005450.3.4213.peg, 1005450.3.4971.peg, BC29_RS23745, BC29_RS01865, BC29_RS19510, BC29_RS09150, 1005450.3.5276_21.peg, WP_000839815.1, WP_001292415.1, BC29_RS06920, BC29_RS20360, WP_001120698.1, BC29_RS07595, BC29_RS23205, WP_000069223.1

Subsystem: Urea cycle